Escherichia sp. 1_1_43 (cgj-tang/MAMBO_MCMC_run): Glyoxylate and dicarboxylate metabolism
Organism: Escherichia sp.
3 reactions and 4 genes.
The model file names no subsystems; reactions are grouped by the subsystem or pathway that their identifiers have in BiGG, VMH, KEGG or MetaCyc, so a group may be only a fragment of its pathway.

1. Glyoxylate synthase, reversible (GLXS), EC 2.3.3.9
   Coenzyme A + proton + (S)-malate(2-) ⇌ Acetyl-CoA + glyoxylate + Water  (cytosol)
   Genes: 457400.3.peg.4 or 457400.3.peg.938

2. Glycolate oxidase (GLYCTO1), EC 1.1.3.15
   glycolate + O2 → glyoxylate + Hydrogen peroxide  (cytosol)
   Genes: 0000000.0.peg.942

3. tartronate semialdehyde reductase, NADP (TRSARry), EC 1.1.1.60
   2-Hydroxy-3-oxopropanoate + proton + Nicotinamide adenine dinucleotide phosphate - reduced → D-glycerate + Nicotinamide adenine dinucleotide phosphate  (cytosol)
   Genes: 0000000.0.peg.1084

Genes: 457400.3.peg.4, 457400.3.peg.938, 0000000.0.peg.942, 0000000.0.peg.1084